AGORA2 Escherichia coli O157 H7 str Sakai: Cholesterol metabolism
Organism: Escherichia coli O157 H7 str Sakai
3 reactions and 1 gene.

1. Dimethylallyltranstransferase (DMATT), EC 2.5.1.1
   Dimethylallyl diphosphate + Isopentenyl diphosphate => Geranyl diphosphate + Diphosphate  (cytosol)
   Genes: 386585.9.peg.4245

2. Geranyltranstransferase (GRTT), EC 2.5.1.10
   Geranyl diphosphate + Isopentenyl diphosphate => Farnesyl diphosphate + Diphosphate  (cytosol)
   Genes: 386585.9.peg.4245

3. Farnesyltranstransferase (FRTT), EC 2.5.1.29
   Farnesyl diphosphate + Isopentenyl diphosphate => 2-trans,6-trans,10-trans-geranylgeranyl diphosphate(3-) + Diphosphate  (cytosol)
   Genes: 386585.9.peg.4245